# Phosphatidylcholine Biosynthesis PC(22:6(4Z,7Z,10Z,13Z,16Z,19Z)/24:0) (SMP0014996, PW015867)

Organism: Homo sapiens
Category: Metabolite Pathway / Metabolic

## Summary
Phosphatidylcholines (PC) are a class of phospholipids that incorporate a phosphocholine headgroup into a diacylglycerol backbone. They are the most abundant phospholipid in eukaryotic cell membranes and has both structural and signalling roles. In eukaryotes, there exist two phosphatidylcholine biosynthesis pathways: the Kennedy pathway and the methylation pathway. The Kennedy pathway begins with the direct phosphorylation of free choline into phosphocholine followed by conversion into CDP-choline and subsequently phosphatidylcholine. It is the major synthesis route in animals. The methylation pathway involves the 3 successive methylations of phosphatidylethanolamine to form phosphatidylcholine. The first reaction of the Kennedy pathway involves the cytosol-localized enzyme choline/ethanolamine kinase catalyzing the conversion of choline into phosphocholine. Second, choline-phosphate cytidylyltransferase, localized to the endoplasmic reticulum membrane, catalyzes the conversion of phosphocholine to CDP-choline. Last, choline/ethanolaminephosphotransferase catalyzes phosphatidylcholine biosynthesis from CDP-choline. It requires either magnesium or manganese ions as cofactors. A parallel Kennedy pathway forms phosphatidylethanolamine from ethanolamine - the only difference being a different enzyme, ethanolamine-phosphate cytidylyltransferase, catalyzing the second step. Phosphatidylethanolamine is also synthesized from phosphatidylserine in the mitochondrial membrane by phosphatidylserine decarboxylase. Phosphatidylethanolamine funnels into the methylation pathway in which phosphatidylethanolamine N-methyltransferase (PEMT) then catalyzes three sequential N-methylation steps to convert phosphatidylethanolamine to phosphatidylcholine. PEMT uses S-adenosyl-L-methionine as a methyl donor.

## Reactions
1. PS(22:6(4Z,7Z,10Z,13Z,16Z,19Z)/24:0) => PE(22:6(4Z,7Z,10Z,13Z,16Z,19Z)/24:0) + Carbon dioxide; catalysed by Phosphatidylserine decarboxylase proenzyme (PISD)
2. PE(22:6(4Z,7Z,10Z,13Z,16Z,19Z)/24:0) + S-Adenosylmethionine => S-Adenosylhomocysteine + PE-NMe(22:6(4Z,7Z,10Z,13Z,16Z,19Z)/24:0); catalysed by Phosphatidylethanolamine N-methyltransferase (PEMT)
3. PE-NMe(22:6(4Z,7Z,10Z,13Z,16Z,19Z)/24:0) + S-Adenosylmethionine => S-Adenosylhomocysteine + PE-NMe2(22:6(4Z,7Z,10Z,13Z,16Z,19Z)/24:0); catalysed by Phosphatidylethanolamine N-methyltransferase (PEMT); EC 2.1.1.71
4. PE-NMe2(22:6(4Z,7Z,10Z,13Z,16Z,19Z)/24:0) + S-Adenosylmethionine => S-Adenosylhomocysteine + PC(22:6(4Z,7Z,10Z,13Z,16Z,19Z)/24:0); catalysed by Phosphatidylethanolamine N-methyltransferase (PEMT); EC 2.1.1.71
5. Ethanolamine + Adenosine triphosphate => Adenosine diphosphate + Hydrogen Ion + O-Phosphoethanolamine; catalysed by Choline kinase alpha (CHKA); EC 2.7.1.82
6. Cytidine triphosphate + O-Phosphoethanolamine => CDP-Ethanolamine + Pyrophosphate; catalysed by Ethanolamine-phosphate cytidylyltransferase (PCYT2); EC 2.7.7.14
7. CDP-Ethanolamine + DG(22:6(4Z,7Z,10Z,13Z,16Z,19Z)/24:0/0:0) => Cytidine monophosphate + PE(22:6(4Z,7Z,10Z,13Z,16Z,19Z)/24:0); catalysed by Choline/ethanolaminephosphotransferase 1 (CEPT1)
8. Choline + Adenosine triphosphate => Adenosine diphosphate + Phosphorylcholine; catalysed by Choline kinase alpha (CHKA)
9. Cytidine triphosphate + Phosphorylcholine => CDP-Choline + Pyrophosphate; catalysed by Choline-phosphate cytidylyltransferase A (PCYT1A); EC 2.7.7.15
10. DG(22:6(4Z,7Z,10Z,13Z,16Z,19Z)/24:0/0:0) + CDP-Choline => Cytidine monophosphate + PC(22:6(4Z,7Z,10Z,13Z,16Z,19Z)/24:0) + Hydrogen Ion; catalysed by Choline/ethanolaminephosphotransferase 1 (CEPT1)

## Proteins
Phosphatidylethanolamine N-methyltransferase (PEMT, Q9UBM1); Phosphatidylserine decarboxylase proenzyme (PISD, Q9UG56); Ethanolamine-phosphate cytidylyltransferase (PCYT2, Q99447); Choline/ethanolaminephosphotransferase 1 (CEPT1, Q9Y6K0); Choline kinase alpha (CHKA, P35790); Choline-phosphate cytidylyltransferase A (PCYT1A, P49585)

## Metabolites
Adenosine diphosphate; Adenosine triphosphate; CDP-Choline; CDP-Ethanolamine; Carbon dioxide; Choline; Cytidine monophosphate; Cytidine triphosphate; DG(22:6(4Z,7Z,10Z,13Z,16Z,19Z)/24:0/0:0); Ethanolamine; Hydrogen Ion; O-Phosphoethanolamine; PC(22:6(4Z,7Z,10Z,13Z,16Z,19Z)/24:0); PE(22:6(4Z,7Z,10Z,13Z,16Z,19Z)/24:0); PE-NMe(22:6(4Z,7Z,10Z,13Z,16Z,19Z)/24:0); PE-NMe2(22:6(4Z,7Z,10Z,13Z,16Z,19Z)/24:0); PS(22:6(4Z,7Z,10Z,13Z,16Z,19Z)/24:0); Phosphorylcholine; Pyrophosphate; S-Adenosylhomocysteine; S-Adenosylmethionine

## References
PMID 19915674, PMID 22791820, PMID 10893425, PMID 24387990, PMID 24387991, PMID 7918629, PMID 9083101, PMID 14702039